Organism: Mus musculus
Category: Metabolite Pathway / Metabolic
Propagated by homology from SMP0033742

Reactions:
1. NADH + Dihydroxyacetone phosphate + Hydrogen Ion => NAD + Glycerol 3-phosphate; catalysed by Glycerol-3-phosphate dehydrogenase [NAD(+)], cytoplasmic (Gpd1)
2. Eicosanoyl-CoA + Glycerol 3-phosphate => Coenzyme A + LPA(20:0/0:0); catalysed by Glycerol-3-phosphate acyltransferase 1, mitochondrial (Gpam)
3. Transport: LPA(20:0/0:0) [Mitochondrial Outer Membrane] => LPA(20:0/0:0) [Endoplasmic Reticulum Membrane]
4. LPA(20:0/0:0) + Stearoyl-CoA => Coenzyme A + PA(20:0/18:0); catalysed by 1-acyl-sn-glycerol-3-phosphate acyltransferase beta (Agpat2)
5. Water + PA(20:0/18:0) => DG(20:0/18:0/0:0) + Phosphate; catalysed by Phosphatidate phosphatase LPIN1 (Lpin1)
6. DG(20:0/18:0/0:0) + Isooctadecanoyl-CoA => Coenzyme A + TG(20:0/18:0/i-18:0); catalysed by Diacylglycerol O-acyltransferase 1 (Dgat1)

Linked pathways:
Glycolysis via Dihydroxyacetone phosphate

Proteins:
Diacylglycerol O-acyltransferase 1 (Dgat1, Q9Z2A7); Glycerol-3-phosphate acyltransferase 1, mitochondrial (Gpam, Q61586); Phosphatidate phosphatase LPIN1 (Lpin1, Q91ZP3); 1-acyl-sn-glycerol-3-phosphate acyltransferase beta (Agpat2, Q8K3K7); Glycerol-3-phosphate dehydrogenase [NAD(+)], cytoplasmic (Gpd1, P13707)

Metabolites:
Coenzyme A; DG(20:0/18:0/0:0); Dihydroxyacetone phosphate; Eicosanoyl-CoA; Glycerol 3-phosphate; Hydrogen Ion; Isooctadecanoyl-CoA; LPA(20:0/0:0); NAD; NADH; PA(20:0/18:0); Phosphate; Stearoyl-CoA; TG(20:0/18:0/i-18:0); Water

Summary:
A triglyceride (TG, triacylglycerol, TAG, or triacylglyceride) is an ester derived from glycerol and three fatty acids. Triglycerides are the main constituents of body fat in humans and other animals, as well as vegetable fat. They are also present in the blood to enable the bidirectional transference of adipose fat and blood glucose from the liver, and are a major component of human skin oils (Wikipedia). De novo biosynthesis of triglycerides is also known as the phosphatidic acid pathway, and it is mainly associated with the liver and adipose tissue. All membrane-localized enzymes are coloured dark green in the image. First, dihydroxyacetone phosphate (or glycerone phosphate) from glycolysis is used by the cytosolic enzyme glycerol-3-phosphate dehydrogenase [NAD(+)] to synthesize sn-glycerol 3-phosphate. Second, the mitochondrial outer membrane enzyme glycerol-3-phosphate acyltransferase esterifies an acyl-group to the sn-1 position of sn-glycerol 3-phosphate to form 1-acyl-sn-glycerol 3-phosphate (lysophosphatidic acid or LPA). The next three steps are localized to the endoplasmic reticulum membrane. The enzyme 1-acyl-sn-glycerol-3-phosphate acyltransferase converts LPA into phosphatidic acid (1,2-diacyl-sn-glycerol 3-phosphate) by esterifying an acyl-group to the sn-2 position of the glycerol backbone. Next, magnesium-dependent phosphatidate phosphatase catalyzes the conversion of phosphatidic acid into diacylglycerol. Last, the enzyme diacylglycerol O-acyltransferase synthesizes triacylglycerol from diacylglycerol and a fatty acyl-CoA.

References:
PMID 8944226, PMID 3027100, PMID 3755721, PMID 3015943, PMID 11792863, PMID 11138012, PMID 16141072

Pathway: De Novo Triacylglycerol Biosynthesis TG(20:0/18:0/i-18:0) (SMP0101887, PW102927)